Organism: Mus musculus
Category: Metabolic

Summary
A triglyceride (TG, triacylglycerol, TAG, or triacylglyceride) is an ester derived from glycerol and three fatty acids. Triglycerides are the main constituents of body fat in humans and other animals, as well as vegetable fat. They are also present in the blood to enable the bidirectional transference of adipose fat and blood glucose from the liver, and are a major component of human skin oils (Wikipedia). De novo biosynthesis of triglycerides is also known as the phosphatidic acid pathway, and it is mainly associated with the liver and adipose tissue. All membrane-localized enzymes are coloured dark green in the image. First, dihydroxyacetone phosphate (or glycerone phosphate) from glycolysis is used by the cytosolic enzyme glycerol-3-phosphate dehydrogenase [NAD(+)] to synthesize sn-glycerol 3-phosphate. Second, the mitochondrial outer membrane enzyme glycerol-3-phosphate acyltransferase esterifies an acyl-group to the sn-1 position of sn-glycerol 3-phosphate to form 1-acyl-sn-glycerol 3-phosphate (lysophosphatidic acid or LPA). The next three steps are localized to the endoplasmic reticulum membrane. The enzyme 1-acyl-sn-glycerol-3-phosphate acyltransferase converts LPA into phosphatidic acid (1,2-diacyl-sn-glycerol 3-phosphate) by esterifying an acyl-group to the sn-2 position of the glycerol backbone. Next, magnesium-dependent phosphatidate phosphatase catalyzes the conversion of phosphatidic acid into diacylglycerol. Last, the enzyme diacylglycerol O-acyltransferase synthesizes triacylglycerol from diacylglycerol and a fatty acyl-CoA.

Reactions
1. NADH + Dihydroxyacetone phosphate + Hydrogen Ion => NAD + Glycerol 3-phosphate; enzyme: Glycerol-3-phosphate dehydrogenase [NAD(+)], cytoplasmic (Gpd1)
2. Palmitoleyl-CoA + Glycerol 3-phosphate => Coenzyme A + LPA(16:1(9Z)/0:0); enzyme: Glycerol-3-phosphate acyltransferase 1, mitochondrial (Gpam)
3. Transport: LPA(16:1(9Z)/0:0) [Mitochondrial Outer Membrane] => LPA(16:1(9Z)/0:0) [Endoplasmic Reticulum Membrane]
4. LPA(16:1(9Z)/0:0) + alpha-Linolenoyl-CoA => Coenzyme A + PA(16:1(9Z)/18:3(9Z,12Z,15Z)); enzyme: 1-acyl-sn-glycerol-3-phosphate acyltransferase beta (Agpat2)
5. Water + PA(16:1(9Z)/18:3(9Z,12Z,15Z)) => DG(16:1(9Z)/18:3(9Z,12Z,15Z)/0:0) + Phosphate; enzyme: Phosphatidate phosphatase LPIN1 (Lpin1)
6. DG(16:1(9Z)/18:3(9Z,12Z,15Z)/0:0) + Adrenoyl-CoA => Coenzyme A + TG(16:1(9Z)/18:3(9Z,12Z,15Z)/22:4(7Z,10Z,13Z,16Z)); enzyme: Diacylglycerol O-acyltransferase 1 (Dgat1)

Linked pathways
Glycolysis via Dihydroxyacetone phosphate

Proteins
Diacylglycerol O-acyltransferase 1 (Dgat1, Q9Z2A7); Glycerol-3-phosphate acyltransferase 1, mitochondrial (Gpam, Q61586); Phosphatidate phosphatase LPIN1 (Lpin1, Q91ZP3); 1-acyl-sn-glycerol-3-phosphate acyltransferase beta (Agpat2, Q8K3K7); Glycerol-3-phosphate dehydrogenase [NAD(+)], cytoplasmic (Gpd1, P13707)

Metabolites
Adrenoyl-CoA; Coenzyme A; DG(16:1(9Z)/18:3(9Z,12Z,15Z)/0:0); Dihydroxyacetone phosphate; Glycerol 3-phosphate; Hydrogen Ion; LPA(16:1(9Z)/0:0); NAD; NADH; PA(16:1(9Z)/18:3(9Z,12Z,15Z)); Palmitoleyl-CoA; Phosphate; TG(16:1(9Z)/18:3(9Z,12Z,15Z)/22:4(7Z,10Z,13Z,16Z)); Water; alpha-Linolenoyl-CoA

Pathway: De Novo Triacylglycerol Biosynthesis TG(16:1(9Z)/18:3(9Z,12Z,15Z)/22:4(7Z,10Z,13Z,16Z)) (SMP0065620, PW066630)